One subsystem of iMM904 (lolmomarchal/BMI_206_project), a genome-scale metabolic model of Saccharomyces cerevisiae S288C: 26 reactions and 10 genes.

1. CO2 vacuolar transport
   CO2 [cytosol] <=> CO2 [vacuole]

2. Glycogen vacuolar transport via autophagy
   Glycogen [cytosol] => Glycogen [vacuole]

3. glucose transport vacuolar
   D-glucopyranose [cytosol] <=> D-glucopyranose [vacuole]

4. Reduced glutathione via ABC system vacuolar
   glutathionate(1-) [cytosol] + ATP(4-) [vacuole] + H2O [vacuole] => ADP(3-) [vacuole] + glutathionate(1-) [vacuole] + hydron [vacuole] + phosphate [vacuole]
   Genes: YCF1 [YDR135C]

5. L arginine transport in via proton antiport vacuolar
   L-argininium(1+) [cytosol] + hydron [vacuole] => hydron [cytosol] + L-argininium(1+) [vacuole]
   Genes: VBA2 [YBR293W]

6. phosphate vacuolar transport via proton symport
   hydron [cytosol] + phosphate [cytosol] <=> hydron [vacuole] + phosphate [vacuole]

7. L asparagine transport in via proton antiport vacuolar
   L-asparagine [cytosol] + hydron [vacuole] => hydron [cytosol] + L-asparagine [vacuole]
   Genes: AVT1 [YJR001W]

8. L asparagine transport out via proton symport vacuolar
   L-asparagine [vacuole] + hydron [vacuole] => L-asparagine [cytosol] + hydron [cytosol]
   Genes: AVT3 [YKL146W] or AVT4 [YNL101W]

9. trehalose vacuolar transport via proton symport
   hydron [cytosol] + alpha,alpha-trehalose [cytosol] <=> hydron [vacuole] + alpha,alpha-trehalose [vacuole]

10. L aspartate transport out via proton symport vacuolar
   L-aspartate(1-) [vacuole] + hydron [vacuole] => L-aspartate(1-) [cytosol] + hydron [cytosol]
   Genes: AVT6 [YER119C]

11. L glutamine transport in via proton antiport vacuolar
   L-glutamine [cytosol] + hydron [vacuole] => hydron [cytosol] + L-glutamine [vacuole]
   Genes: AVT1 [YJR001W]

12. L glutamine transport out via proton symport vacuolar
   L-glutamine [vacuole] + hydron [vacuole] => L-glutamine [cytosol] + hydron [cytosol]
   Genes: AVT3 [YKL146W] or AVT4 [YNL101W]

13. L glutamate transport out via proton symport vacuolar
   L-glutamate(1-) [vacuole] + hydron [vacuole] => L-glutamate(1-) [cytosol] + hydron [cytosol]
   Genes: AVT6 [YER119C]

14. L histidine transport in via proton antiport vacuolar
   L-histidine zwitterion [cytosol] + hydron [vacuole] => hydron [cytosol] + L-histidine zwitterion [vacuole]
   Genes: VBA2 [YBR293W] or VBA1 [YMR088C] or VBA3 [YCL069W]

15. L isoleucine transport in via proton antiport vacuolar
   L-isoleucine zwitterion [cytosol] + hydron [vacuole] => hydron [cytosol] + L-isoleucine zwitterion [vacuole]
   Genes: AVT1 [YJR001W]

16. L isoleucine transport out via proton symport vacuolar
   hydron [vacuole] + L-isoleucine zwitterion [vacuole] => hydron [cytosol] + L-isoleucine zwitterion [cytosol]
   Genes: AVT3 [YKL146W] or AVT4 [YNL101W]

17. L cystine transport via proton symport vacuolar
   L Cystine [vacuole] + hydron [vacuole] => L Cystine [cytosol] + hydron [cytosol]
   Genes: ERS1 [YCR075C]

18. L leucine transport in via proton antiport vacuolar
   L-leucine zwitterion [cytosol] + hydron [vacuole] => hydron [cytosol] + L-leucine zwitterion [vacuole]
   Genes: AVT1 [YJR001W]

19. L leucine transport out via proton symport vacuolar
   hydron [vacuole] + L-leucine zwitterion [vacuole] => hydron [cytosol] + L-leucine zwitterion [cytosol]
   Genes: AVT4 [YNL101W] or AVT3 [YKL146W]

20. L lysine transport in via proton antiport vacuolar
   L-lysinium(1+) [cytosol] + hydron [vacuole] => hydron [cytosol] + L-lysinium(1+) [vacuole]
   Genes: VBA2 [YBR293W] or VBA3 [YCL069W] or VBA1 [YMR088C]

21. L tyrosine transport in via proton antiport vacuolar
   L-tyrosine [cytosol] + hydron [vacuole] => hydron [cytosol] + L-tyrosine [vacuole]
   Genes: VBA2 [YBR293W] or AVT1 [YJR001W]

22. L tyrosine transport out via proton symport vacuolar
   hydron [vacuole] + L-tyrosine [vacuole] => hydron [cytosol] + L-tyrosine [cytosol]
   Genes: AVT3 [YKL146W] or AVT4 [YNL101W]

23. H2O transport vacuolar
   H2O [cytosol] <=> H2O [vacuole]

24. phosphatidylethanolamine vacuolar transport yeast specific
   Phosphatidylethanolamine yeast specific [cytosol] <=> Phosphatidylethanolamine yeast specific [vacuole]

25. phosphatidylserine vacuolar transport yeast specific
   Phosphatidylserine yeast specific [cytosol] <=> Phosphatidylserine yeast specific [vacuole]

26. Taurcholate via ABC system vacuolar
   taurocholic acid [cytosol] + ATP(4-) [vacuole] + H2O [vacuole] => ADP(3-) [vacuole] + hydron [vacuole] + phosphate [vacuole] + taurocholic acid [vacuole]
   Genes: YBT1 [YLL048C]

Genes: VBA2, AVT1, AVT3, AVT4, AVT6, YCF1, VBA1, VBA3, ERS1, YBT1

Subsystem: Transport, Vacuolar